Pyruvate metabolism in Aerococcus viridans ATCC 11563
Subsystem of AGORA2 Aerococcus viridans ATCC 11563, a genome-scale metabolic model of Aerococcus viridans ATCC 11563, version 2.01. It holds 16 reactions and 20 genes.

1. aldehyde dehydrogenase (aminoacetaldehyde, nad[c]), EC 1.2.1.3
   Aminoacetaldehyde + Water + Nicotinamide adenine dinucleotide <-> Glycine + 2 proton + Nicotinamide adenine dinucleotide - reduced  (cytosol)
   Genes: g.2789.peg.1628

2. acetaldehyde dehydrogenase (acetylating), EC 1.2.1.10
   Acetaldehyde + Coenzyme A + Nicotinamide adenine dinucleotide <-> Acetyl-CoA + proton + Nicotinamide adenine dinucleotide - reduced  (cytosol)
   Genes: g.2789.peg.1252

3. Acetyl-CoA:carbon-dioxide ligase (ADP-forming), EC 6.4.1.2
   Acetyl-CoA + Carboxybiotin-carboxyl-carrier protein -> Holocarboxylase (biotin covalent bound to Lys residue of apoC) + Malonyl-CoA  (cytosol)
   Genes: g.2789.peg.301 and g.2789.peg.729

4. phosphotransacetylase, EC 2.3.1.8
   Acetyl-CoA + hydrogenphosphate <-> Acetyl phosphate + Coenzyme A  (cytosol)
   Genes: g.2789.peg.128

5. acetate kinase, EC 2.7.2.1
   Acetate + ATP <-> Acetyl phosphate + ADP  (cytosol)
   Genes: g.2789.peg.1529

6. acetoin dehydrogenase, EC 1.1.1.5
   (R)-Acetoin + Nicotinamide adenine dinucleotide -> Diacetyl + proton + Nicotinamide adenine dinucleotide - reduced  (cytosol)
   Genes: g.2789.peg.1011

7. alcohol dehydrogenase (glycerol), EC 1.1.1.1
   D-Glyceraldehyde + proton + Nicotinamide adenine dinucleotide - reduced <-> Glycerol + Nicotinamide adenine dinucleotide  (cytosol)
   Genes: g.2789.peg.1252 or g.2789.peg.129

8. Dihydroxyacetone phosphotransferase, EC 2.7.1.121
   glycerone + Phosphoenolpyruvate -> Dihydroxyacetone phosphate + Pyruvate  (cytosol)
   Genes: g.2789.peg.1541 or g.2789.peg.1469

9. Methylglyoxal Synthase, EC 4.2.3.3
   Dihydroxyacetone phosphate -> methylglyoxal + hydrogenphosphate  (cytosol)
   Genes: g.2789.peg.1704

10. Lactoylglutathione Lyase, EC 4.4.1.5
   Reduced glutathione + methylglyoxal -> (R)-S-lactoylglutathionate(1-)  (cytosol)
   Genes: g.2789.peg.524 or g.2789.peg.741

11. Hydroxyacylglutathione Hydrolase, EC 3.1.2.6
   Water + (R)-S-lactoylglutathionate(1-) -> Reduced glutathione + proton + D-lactate  (cytosol)
   Genes: g.2789.peg.1222 or g.2789.peg.35

12. pyruvate formate lyase, EC 2.3.1.54
   Coenzyme A + Pyruvate -> Acetyl-CoA + Formate  (cytosol)
   Genes: g.2789.peg.1426 or g.2789.peg.1018

13. pyruvate oxidase, EC 1.2.3.3
   proton + O2 + hydrogenphosphate + Pyruvate -> Acetyl phosphate + Carbon dioxide + Hydrogen peroxide  (cytosol)
   Genes: g.2789.peg.452

14. L-Lactate dehydrogenase, irreversible
   2 Ferricytochrome c + L-lactate -> 2 Ferrocytochrome C + 2 proton + Pyruvate  (cytosol)
   Genes: g.2789.peg.1435 or g.2789.peg.440

15. L-Lactate dehydrogenase (ubiquinone), EC 1.1.2.3
   L-lactate + Ubiquinone-8 -> Pyruvate + Ubiquinol-8  (cytosol)
   Genes: g.2789.peg.1435 or g.2789.peg.440

16. L-Lactate dehydrogenase (menaquinone), EC 1.1.2.3
   L-lactate + Menaquinone 8 -> Menaquinol 8 + Pyruvate  (cytosol)
   Genes: g.2789.peg.440 or g.2789.peg.1435

Genes: g.2789.peg.1628, g.2789.peg.1252, g.2789.peg.301, g.2789.peg.729, g.2789.peg.1529, g.2789.peg.1011, g.2789.peg.129, g.2789.peg.1541, g.2789.peg.1469, g.2789.peg.1222, g.2789.peg.35, g.2789.peg.524, g.2789.peg.741, g.2789.peg.1435, g.2789.peg.440, g.2789.peg.1704, g.2789.peg.1426, g.2789.peg.1018, g.2789.peg.128, g.2789.peg.452